1262924.0 (lanl/friendlyNets): Pentose phosphate pathway
Organism: Prevotella sp. CAG:279
10 reactions and 7 genes.
The model file names no subsystems; reactions are grouped by the subsystem or pathway that their identifiers have in BiGG, VMH, KEGG or MetaCyc, so a group may be only a fragment of its pathway.

1. ATP:D-ribose 5-phosphotransferase, EC 2.7.1.15
   D-Ribose + ATP → ADP + H+ + ribose-5-phosphate  (cytosol)
   Genes: CDE41165.1

2. D-ribose-5-phosphate aldose-ketose-isomerase, EC 5.3.1.6
   ribose-5-phosphate ⇌ D-Ribulose5-phosphate  (cytosol)
   Genes: CDE40889.1

3. D-Ribulose-5-phosphate 3-epimerase, EC 5.1.3.1
   D-Ribulose5-phosphate ⇌ D-Xylulose5-phosphate  (cytosol)
   Genes: CDE41955.1

4. Sedoheptulose-7-phosphate:D-glyceraldehyde-3-phosphate glycolaldehyde transferase, EC 2.2.1.1
   Sedoheptulose7-phosphate + Glyceraldehyde3-phosphate ⇌ ribose-5-phosphate + D-Xylulose5-phosphate  (cytosol)
   Genes: CDE40473.1

5. ATP:D-ribose-5-phosphate diphosphotransferase, EC 2.7.6.1
   ATP + ribose-5-phosphate ⇌ AMP + H+ + PRPP  (cytosol)
   Genes: CDE40486.1

6. 6-Phospho-D-glucono-1,5-lactone lactonohydrolase, EC 3.1.1.31
   6-phospho-D-glucono-1-5-lactone + H2O → 6-Phospho-D-gluconate + H+  (cytosol)
   Genes: CDE41527.1

7. 2-Deoxy-D-ribose 1-phosphate 1,5-phosphomutase, EC 5.4.2.7
   deoxyribose-1-phosphate → deoxyribose-5-phosphate  (cytosol)

8. 2-deoxy-D-ribose-5-phosphate acetaldehyde-lyase (D-glyceraldehyde-3-phosphate-forming), EC 4.1.2.4
   deoxyribose-5-phosphate ⇌ Acetaldehyde + Glyceraldehyde3-phosphate  (cytosol)
   Genes: CDE41783.1

9. TRANSALDOL-RXN, EC 2.2.1.2
   Glyceraldehyde3-phosphate + Sedoheptulose7-phosphate → 6-O-phosphonato-beta-D-fructofuranose + D-Erythrose4-phosphate  (cytosol)

10. Deoxyribokinase, EC 2.7.1.15
   ADP + H+ + deoxyribose-5-phosphate ⇌ Thyminose + ATP  (cytosol)
   Genes: CDE41165.1

Genes: CDE40889.1, CDE41165.1, CDE41955.1, CDE41527.1, CDE41783.1, CDE40486.1, CDE40473.1